Geraniol degradation in Lactobacillus delbrueckii subsp. lactis
Subsystem of Lactobacillus delbrueckii subsp. lactis strain KCTC 3034 (Tjmoutinho/Lactobacillus), a genome-scale metabolic model of Lactobacillus delbrueckii subsp. lactis. It holds 3 reactions and 1 gene.
The model file names no subsystems; reactions are grouped by the subsystem or pathway that their identifiers have in BiGG, VMH, KEGG or MetaCyc, so a group may be only a fragment of its pathway.

- H2O + NAD + Geranial <=> NADH + 2 H+ + Geranic acid in the cytosol. rxn07875 (EC 1.2.1.-, 1.2.1.86), encoded by 29397_._17_._peg_._1810.
- H2O + NAD + (R)-(+)-Citronellal <=> NADH + 2 H+ + Citronellate in the cytosol. rxn07876 (EC 1.2.1.-), encoded by 29397_._17_._peg_._1810.
- H2O + NAD + (S)-(-)-Citronellal <=> NADH + 2 H+ + Citronellate in the cytosol. rxn07885 (EC 1.2.1.-), encoded by 29397_._17_._peg_._1810.